Ether lipid metabolism in an organism or community that the file does not name
Subsystem of Model Exported from COBRA Toolbox (davinsaviro/21soilGEMs), a genome-scale metabolic model of an organism or community that the file does not name. It holds 3 reactions and 3 genes.

1. 1-Acyl-glycerone-3-phosphate:long-chain-alcohol O-3-phospho-2-oxopropanyltransferase (R04311)
   Long-chain alcohol + Acylglycerone phosphate ⇌ Long-chain acid anion + O-Alkylglycerone phosphate  (cytoplasm)
   Genes: Cau_ji_chr_3116
   Note: Included by getKEGGModelForOrganism (using HMMs)

2. Plasmenylethanolamine ethanolamine phosphohydrolase (R07381)
   H2O + O-1-Alk-1-enyl-2-acyl-sn-glycero-3-phosphoethanolamine ⇌ Ethanolamine phosphate + 1-Alkenyl-2-acylglycerol  (cytoplasm)
   Genes: Cau_ji_chr_3624
   Note: Included by getKEGGModelForOrganism (using HMMs)

3. rxn07262 (R07385)
   H2O + O-1-Alk-1-enyl-2-acyl-sn-glycero-3-phosphoethanolamine → Ethanolamine + 2-Acyl-1-(1-alkenyl)-sn-glycero-3-phosphate  (cytoplasm)
   Genes: Cau_ji_chr_4028
   Note: Included by getKEGGModelForOrganism (using HMMs)